Community_model_SEED_model (cshenry/fba_tools): genome-scale metabolic model of an organism or community that the file does not name
File Community_model.sbml in the GitHub repository cshenry/fba_tools.

The model has 2950 reactions, 3060 metabolites and 2187 genes. Metabolites by compartment: cytosol_2 1559, cytosol_1 1274, extracellular_0 226, cytosol_0 1.
The model file names no subsystems; reactions are grouped by the subsystem or pathway that their identifiers have in BiGG, VMH, KEGG or MetaCyc, so a group may be only a fragment of its pathway.

Subsystems (reactions, genes):
- Reactions with no subsystem: 834, 765
- Transport: 187, 356
- Purine metabolism: 123, 119
- Exchange and demand reactions: 119, 0
- Pyrimidine metabolism: 88, 103
- Fatty acid biosynthesis: 61, 87
- Arginine and proline metabolism: 59, 74
- Porphyrin and chlorophyll metabolism: 58, 54
- Glycine, serine and threonine metabolism: 49, 81
- Glycolysis / Gluconeogenesis: 42, 71
- Phenylalanine, tyrosine and tryptophan biosynthesis: 39, 45
- Fatty acid elongation: 38, 45
- Histidine metabolism: 38, 53
- Valine, leucine and isoleucine degradation: 37, 66
- Alanine, aspartate and glutamate metabolism: 36, 60
- Lipopolysaccharide biosynthesis: 36, 31
- Cysteine and methionine metabolism: 35, 53
- Glyoxylate and dicarboxylate metabolism: 35, 83
- Pentose phosphate pathway: 32, 43
- Folate biosynthesis: 31, 27
- Nicotinate and nicotinamide metabolism: 31, 33
- Starch and sucrose metabolism: 30, 40
- Amino sugar and nucleotide sugar metabolism: 30, 42
- Pentose and glucuronate interconversions: 27, 41
- Tryptophan metabolism: 25, 30
- Ubiquinone and other terpenoid-quinone biosynthesis: 25, 44
- Vitamin B6 metabolism: 24, 21
- Propanoate metabolism: 24, 22
- Terpenoid backbone biosynthesis: 24, 23
- Citrate cycle (TCA cycle): 23, 35
- Pantothenate and CoA biosynthesis: 23, 29
- Valine, leucine and isoleucine biosynthesis: 21, 24
- Glycerophospholipid metabolism: 20, 28
- One carbon pool by folate: 20, 16
- Biosynthesis of unsaturated fatty acids: 20, 2
- Pyruvate metabolism: 18, 23
- Riboflavin metabolism: 18, 14
- Naphthalene degradation: 18, 11
- Lysine biosynthesis: 17, 12
- Galactose metabolism: 17, 23
- Tyrosine metabolism: 17, 20
- Fructose and mannose metabolism: 16, 19
- Primary bile acid biosynthesis: 15, 13
- Phenylalanine metabolism: 14, 27
- beta-Alanine metabolism: 14, 48
- Peptidoglycan biosynthesis: 13, 10
- Lysine degradation: 13, 21
- Thiamine metabolism: 13, 13
- Fatty Acid Degradation: 12, 55
- Streptomycin biosynthesis: 11, 17
- Nitrogen metabolism: 11, 17
- Glutathione metabolism: 11, 27
- Aminobenzoate degradation: 10, 15
- Ascorbate and aldarate metabolism: 9, 14
- Taurine and hypotaurine metabolism: 9, 12
- Atrazine degradation: 9, 6
- Geraniol degradation: 9, 10
- Retinol metabolism: 9, 10
- Benzoate degradation: 8, 14
- Carotenoid biosynthesis: 8, 6
- Methane metabolism: 8, 14
- Phenylpropanoid biosynthesis: 8, 2
- D-Glutamine and D-glutamate metabolism: 8, 12
- Carbon fixation in photosynthetic organisms: 8, 13
- Biotin metabolism: 8, 9
- Steroid biosynthesis: 7, 9
- Synthesis and degradation of ketone bodies: 7, 19
- Ether lipid metabolism: 7, 4
- Sphingolipid metabolism: 6, 14
- alpha-Linolenic acid metabolism: 6, 7
- Cyanoamino acid metabolism: 6, 9
- Drug metabolism - other enzymes: 6, 12
- superpathway of chorismate metabolism: 6, 2
- Drug metabolism - cytochrome P450: 6, 7
- Butanoate metabolism: 6, 39
- Inositol phosphate metabolism: 6, 5
- Glycerolipid metabolism: 6, 18
- Anthocyanin biosynthesis: 6, 2
- Limonene and pinene degradation: 5, 3
- Polycyclic aromatic hydrocarbon degradation: 5, 3
- Chloroalkane and chloroalkene degradation: 5, 15
- Sulfur metabolism: 5, 7
- Caprolactam degradation: 4, 8
- Phosphonate and phosphinate metabolism: 4, 5
- Carbon fixation pathways in prokaryotes: 4, 10
- adenosylcobalamin biosynthesis II (aerobic): 4, 3
- D-Alanine metabolism: 4, 5
- aerobic respiration I (cytochrome c): 4, 11
- Toluene degradation: 4, 7
- Zeatin biosynthesis: 4, 2
- long-chain fatty acid activation: 4, 32
- Lipid A-core biosynthesis (E. coli K-12): 4, 0
- Flavone and flavonol biosynthesis: 3, 4
- Isoquinoline alkaloid biosynthesis: 3, 3
- sophoraflavanone G biosynthesis: 3, 3
- Glycosphingolipid biosynthesis - ganglio series: 3, 12
- superpathway of purines degradation in plants: 2, 2
- superpathway of (Kdo)2-lipid A biosynthesis: 2, 3
- (aminomethyl)phosphonate degradation: 2, 2
- iron reduction and absorption: 2, 4
- 2-deoxy-D-glucose 6-phosphate degradation: 2, 3
- pyruvate fermentation to opines: 2, 4
- fructan biosynthesis: 2, 2
- citrate lyase activation: 2, 5
- Clavulanic acid biosynthesis: 2, 3
- acetyl-CoA fermentation to butanoate II: 2, 3
- Indole alkaloid biosynthesis: 2, 2
- superoxide radicals degradation: 2, 11
- rubber biosynthesis: 2, 2
- formaldehyde oxidation II (glutathione-dependent): 2, 2
- heterolactic fermentation: 2, 2
- ATP biosynthesis: 2, 12
- Penicillin and cephalosporin biosynthesis: 2, 8
- lactose degradation II: 2, 11
- Metabolism of xenobiotics by cytochrome P450: 2, 7
- pyruvate fermentation to hexanol (engineered): 2, 6
- L-lysine biosynthesis V: 2, 2
- Sesquiterpenoid and triterpenoid biosynthesis: 2, 2
- superpathway of cytosolic glycolysis (plants), pyruvate dehydrogenase and TCA cycle: 2, 6
- Styrene degradation: 2, 3
- C5-Branched dibasic acid metabolism: 2, 2
- superpathway of histidine, purine, and pyrimidine biosynthesis: 2, 2
- sedoheptulose bisphosphate bypass: 2, 4
- L-cysteine degradation III: 2, 2
- superpathway of purine nucleotides de novo biosynthesis II: 2, 2
- pentose phosphate pathway (oxidative branch) I: 2, 2
- sorbitol biosynthesis II: 2, 2
- glycerol-3-phosphate to cytochrome bo oxidase electron transfer: 2, 1
- Arachidonic acid metabolism: 2, 2
- D-Arginine and D-ornithine metabolism: 2, 2
- echinatin biosynthesis: 1, 1
- TCA cycle VII (acetate-producers): 1, 1
- superpathway of methylglyoxal degradation: 1, 1
- Monoterpenoid biosynthesis: 1, 1
- Biosynthesis of siderophore group nonribosomal peptides: 1, 6
- thiocyanate degradation II: 1, 1
- Chlorocyclohexane and chlorobenzene degradation: 1, 2
- anaerobic aromatic compound degradation (Thauera aromatica): 1, 1
- Butirosin and neomycin biosynthesis: 1, 1
- catechol degradation to beta-ketoadipate: 1, 1
- superpathway of phospholipid biosynthesis I (bacteria): 1, 2
- succinoglycan biosynthesis: 1, 2
- Dioxin degradation: 1, 1
- superpathway of phospholipid biosynthesis II (plants): 1, 2
- ophiobolin F biosynthesis: 1, 1
- enterobacterial common antigen biosynthesis: 1, 1
- Selenocompound metabolism: 1, 1
- pyruvate to cytochrome bo oxidase electron transfer: 1, 1
- L-valine degradation I: 1, 2
- trehalose biosynthesis I: 1, 1
- arsenic detoxification (mammals): 1, 2
- Polyketide sugar unit biosynthesis: 1, 4
- beta-alanine biosynthesis II: 1, 1
- 2'-deoxymugineic acid phytosiderophore biosynthesis: 1, 1
- vancomycin resistance I: 1, 0
- L-lysine biosynthesis I: 1, 0